One subsystem of Gut microbiome atlas model msp_0349, a genome-scale metabolic model of Bacteroides sp. An19 & An51A & An269 & An279 & CAG:702 (metagenomic species pangenome msp_0349): 3 reactions.
The model file names no subsystems; reactions are grouped by the subsystem or pathway that their identifiers have in BiGG, VMH, KEGG or MetaCyc, so a group may be only a fragment of its pathway.

1. L-Glutamate racemase, EC 5.1.1.3
   L-Glutamate <=> D-Glutamate  (cytosol)

2. UDP-N-acetylmuramoyl-L-alanine:D-glutamate ligase(ADP-forming), EC 6.3.2.9
   ATP + D-Glutamate + UDP-N-acetylmuramoyl-L-alanine => ADP + Phosphate + H+ + UDP-N-acetylmuramoyl-L-alanyl-D-glutamate  (cytosol)

3. UDP-N-acetylmuramate:L-alanine ligase (ADP-forming), EC 6.3.2.8
   ATP + L-Alanine + UDP-MurNAc => ADP + Phosphate + H+ + UDP-N-acetylmuramoyl-L-alanine  (cytosol)

Subsystem: D-Glutamine and D-glutamate metabolism